A KEGG organism pathway
Organism: Chitinophaga sp. XS-30 (Prokaryotes > Bacteria > Bacteroidota > Chitinophaga)
Genes are placed on KEGG's reference pathway by orthology. The organism may not use every step.

[Reaction sequence 1]
1. 5-Phospho-alpha-D-ribose 1-diphosphate <=> 1-(5-Phospho-D-ribosyl)-ATP. 1-(5-Phospho-D-ribosyl)-ATP + Diphosphate <=> ATP + 5-Phospho-alpha-D-ribose 1-diphosphate (R01071, EC 2.4.2.17). Catalysed by ATP phosphoribosyltransferase: FW415_10795.
2. 1-(5-Phospho-D-ribosyl)-ATP => Phosphoribosyl-AMP. 1-(5-Phospho-D-ribosyl)-ATP + H2O <=> Phosphoribosyl-AMP + Diphosphate (R04035, EC 3.6.1.31). Catalysed by phosphoribosyl-AMP cyclohydrolase / phosphoribosyl-ATP pyrophosphohydrolase: FW415_10865.
3. Phosphoribosyl-AMP => 5-(5-Phospho-D-ribosylaminoformimino)-1-(5-phosphoribosyl)-imidazole-4-carboxamide. Phosphoribosyl-AMP + H2O <=> 5-(5-Phospho-D-ribosylaminoformimino)-1-(5-phosphoribosyl)-imidazole-4-carboxamide (R04037, EC 3.5.4.19). Catalysed by phosphoribosyl-AMP cyclohydrolase / phosphoribosyl-ATP pyrophosphohydrolase: FW415_10865.
4. 5-(5-Phospho-D-ribosylaminoformimino)-1-(5-phosphoribosyl)-imidazole-4-carboxamide <=> N-(5'-Phospho-D-1'-ribulosylformimino)-5-amino-1-(5''-phospho-D-ribosyl)-4-imidazolecarboxamide (R04640, EC 5.3.1.16). Catalysed by phosphoribosylformimino-5-aminoimidazole carboxamide ribotide isomerase: hisA (FW415_10855).
5. N-(5'-Phospho-D-1'-ribulosylformimino)-5-amino-1-(5''-phospho-D-ribosyl)-4-imidazolecarboxamide => D-erythro-1-(Imidazol-4-yl)glycerol 3-phosphate. N-(5'-Phospho-D-1'-ribulosylformimino)-5-amino-1-(5''-phospho-D-ribosyl)-4-imidazolecarboxamide + L-Glutamine <=> D-erythro-1-(Imidazol-4-yl)glycerol 3-phosphate + 1-(5'-Phosphoribosyl)-5-amino-4-imidazolecarboxamide + L-Glutamate (R04558, EC 4.3.2.10). Catalysed by imidazole glycerol-phosphate synthase subunit HisF: hisF (FW415_10860); imidazole glycerol-phosphate synthase subunit HisH: hisH (FW415_10850).
6. D-erythro-1-(Imidazol-4-yl)glycerol 3-phosphate => 3-(Imidazol-4-yl)-2-oxopropyl phosphate. D-erythro-1-(Imidazol-4-yl)glycerol 3-phosphate <=> 3-(Imidazol-4-yl)-2-oxopropyl phosphate + H2O (R03457, EC 4.2.1.19). Catalysed by imidazoleglycerol-phosphate dehydratase / histidinol-phosphatase: hisB (FW415_10810).
7. 3-(Imidazol-4-yl)-2-oxopropyl phosphate <=> L-Histidinol phosphate. L-Histidinol phosphate + 2-Oxoglutarate <=> 3-(Imidazol-4-yl)-2-oxopropyl phosphate + L-Glutamate (R03243, EC 2.6.1.9). Catalysed by histidinol-phosphate aminotransferase: hisC (FW415_10805).
8. L-Histidinol phosphate => L-Histidinol. L-Histidinol phosphate + H2O <=> L-Histidinol + Orthophosphate (R03013, EC 3.1.3.15). Catalysed by imidazoleglycerol-phosphate dehydratase / histidinol-phosphatase: hisB.
9. L-Histidinol => L-Histidinal. L-Histidinol + NAD+ <=> L-Histidinal + NADH + H+ (R03012, EC 1.1.1.23). Catalysed by histidinol dehydrogenase: hisD (FW415_10800).
10. L-Histidinal => L-Histidine. L-Histidinal + H2O + NAD+ <=> L-Histidine + NADH + H+ (R01163, EC 1.1.1.23). Catalysed by histidinol dehydrogenase: hisD.

[Reaction sequence 2 (genes listed for only part of it)]
1. L-Histidine => Urocanate. L-Histidine <=> Urocanate + Ammonia (R01168, EC 4.3.1.3). Catalysed by histidine ammonia-lyase: hutH (FW415_09820).
2. Urocanate => 4-Imidazolone-5-propanoate. 4-Imidazolone-5-propanoate <=> Urocanate + H2O (R02914, EC 4.2.1.49). Catalysed by urocanate hydratase: hutU (FW415_09825).
3. 4-Imidazolone-5-propanoate => N-Formimino-L-glutamate. 4-Imidazolone-5-propanoate + H2O <=> N-Formimino-L-glutamate (R02288, EC 3.5.2.7). Catalysed by imidazolonepropionase: hutI (FW415_09830).
4. N-Formimino-L-glutamate => N-Formyl-L-glutamate. Reaction R02286. No gene is listed for this step.
5. N-Formyl-L-glutamate => L-Glutamate. Reaction R00525. No gene is listed for this step.
Alternative to steps 4-5: N-Formimino-L-glutamate => L-Glutamate. N-Formimino-L-glutamate + H2O <=> L-Glutamate + Formamide (R02285, EC 3.5.3.8). Catalysed by formiminoglutamase: hutG (FW415_09835).

[Further reactions]
L-Histidine => Hercynine. L-Histidine + 3 S-Adenosyl-L-methionine + H+ <=> Hercynine + 3 S-Adenosyl-L-homocysteine (R01169, EC 2.1.1.44). Catalysed by L-histidine Nalpha-methyltransferase: egtD (FW415_12130).
Imidazole-4-acetaldehyde => Imidazole-4-acetate. Imidazole-4-acetaldehyde + NAD+ + H2O <=> Imidazole-4-acetate + NADH + H+ (R04065, EC 1.2.1.3). Catalysed by aldehyde dehydrogenase (NAD+): FW415_05460.

The pathway described above: Histidine metabolism - Chitinophaga sp. XS-30
KEGG pathway chit00340
Class: Metabolism > Amino acid metabolism

[Modules complete in this genome]
Histidine biosynthesis, PRPP => histidine (M00026)
Histidine degradation, histidine => N-formiminoglutamate => glutamate (M00045)
